Cardiolipin Biosynthesis CL(11:0/i-14:0/18:2(9Z,11Z)/a-21:0) (SMP0187632)

Organism: Homo sapiens
Category: Metabolite Pathway / Metabolic

Description
Cardiolipin (CL) is an important component of the inner mitochondrial membrane where it constitutes about 20% of the total lipid composition. It is essential for the optimal function of numerous enzymes that are involved in mitochondrial energy metabolism (Wikipedia). Cardiolipin biosynthesis occurs mainly in the mitochondria, but there also exists an alternative synthesis route for CDP-diacylglycerol that takes place in the endoplasmic reticulum. This second route may supplement this pathway. All membrane-localized enzymes are coloured dark green in the image. First, dihydroxyacetone phosphate (or glycerone phosphate) from glycolysis is used by the cytosolic enzyme glycerol-3-phosphate dehydrogenase [NAD(+)] to synthesize sn-glycerol 3-phosphate. Second, the mitochondrial outer membrane enzyme glycerol-3-phosphate acyltransferase esterifies an acyl-group to the sn-1 position of sn-glycerol 3-phosphate to form 1-acyl-sn-glycerol 3-phosphate (lysophosphatidic acid or LPA). Third, the enzyme 1-acyl-sn-glycerol-3-phosphate acyltransferase converts LPA into phosphatidic acid (PA or 1,2-diacyl-sn-glycerol 3-phosphate) by esterifying an acyl-group to the sn-2 position of the glycerol backbone. PA is then transferred to the inner mitochondrial membrane to continue cardiolipin synthesis. Fourth, magnesium-dependent phosphatidate cytidylyltransferase catalyzes the conversion of PA into CDP-diacylglycerol. Fifth, CDP-diacylglycerol--glycerol-3-phosphate 3-phosphatidyltransferase synthesizes phosphatidylglycerophosphate (PGP). Sixth, phosphatidylglycerophosphatase and protein-tyrosine phosphatase dephosphorylates PGP to form phosphatidylglycerol (PG). Last, cardiolipin synthase catalyzes the synthesis of cardiolipin by transferring a phosphatidyl group from a second CDP-diacylglycerol to PG. It requires a divalent metal cation cofactor.

Reactions among these elements
1. Dihydroxyacetone phosphate + NADH => Glycerol 3-phosphate + NAD; catalyst: Glycerol-3-phosphate dehydrogenase [NAD(+)], cytoplasmic (GPD1)

Proteins
Glycerol-3-phosphate dehydrogenase [NAD(+)], cytoplasmic (GPD1, P21695); 1-Acyl-sn-glycerol-3-phosphate acyltransferase epsilon (AGPAT5, Q9NUQ2); Phosphatidate cytidylyltransferase 2 (CDS2, O95674); CDP-diacylglycerol--glycerol-3-phosphate 3-phosphatidyltransferase, mitochondrial (PGS1, Q32NB8); Phosphatidylglycerophosphatase and protein-tyrosine phosphatase 1 (PTPMT1, Q8WUK0); Cardiolipin synthase (CRLS1, Q9UJA2); Glycerol-3-phosphate acyltransferase

Genes in the diagram
GPAM

Metabolites
CDP-DG(18:2(9Z,11Z)/a-21:0); Coenzyme A; Cytidine monophosphate; Cytidine triphosphate; Dihydroxyacetone phosphate; Glycerol 3-phosphate; Hydrogen Ion; Isotetradecanoyl-CoA; NAD; NADH; PG(16:0/16:0); Phosphate; Pyrophosphate; Undecanoyl-CoA; Water

References
PMID 16678169, PMID 21173190, PMID 22409430, PMID 18238778, PMID 16460752, PMID 24549054, PMID 7772607, PMID 14702039, PMID 17974005